One subsystem of C4GEM_v3 (hageman/DigiGEM), a genome-scale metabolic model of an organism or community that the file does not name: 20 reactions.

- CoA + NAD+ + Pyruvate => Acetyl-CoA + CO2 + NADH in the mitochondrion. pyruvate dehydrogenase E1 component alpha subunit, mitochondrial, putative (EC 1.2.4.1), no gene assigned.
- 2-Oxoglutarate + L-Alanine <=> L-Glutamate + Pyruvate in the cytosol. alanine aminotransferase, putative (EC 2.6.1.2), no gene assigned.
- Glyoxylate + L-Alanine <=> Glycine + Pyruvate in the cytosol. alanine--glyoxylate aminotransferase, putative / beta-alanine-pyruvate aminotransferase, putative / AGT, putative (EC 2.6.1.44), no gene assigned.
- 2-Oxoglutarate + L-Aspartate <=> L-Glutamate + Oxaloacetate in the cytosol. aspartate aminotransferase, cytoplasmic isozyme 2 / transaminase A (ASP4) (EC 2.6.1.1), no gene assigned.
- 2-Oxoglutarate + L-Alanine <=> L-Glutamate + Pyruvate in the plastid. alanine aminotransferase, putative (EC 2.6.1.2), no gene assigned.
- CoA + NAD+ + Pyruvate => Acetyl-CoA + CO2 + NADH in the plastid. pyruvate dehydrogenase E1 component alpha subunit, chloroplast (EC 1.8.1.4), no gene assigned.
- 2-Oxoglutarate + L-Aspartate <=> L-Glutamate + Oxaloacetate in the plastid. aspartate aminotransferase, chloroplast (transaminase A/Asp3) (EC 2.6.1.1), no gene assigned.
- 2-Oxoglutarate + L-Aspartate <=> L-Glutamate + Oxaloacetate in the mitochondrion. aspartate aminotransferase, mitochondrial / transaminase A (ASP1) (EC 2.6.1.1), no gene assigned.
- ATP + L-Alanine + tRNA(Ala) <=> AMP + L-Alanyl-tRNA + Pyrophosphate in the cytosol. aminoacyl-tRNA synthetase family protein (EC 6.1.1.7), no gene assigned.
- H2O + L-Asparagine => L-Aspartate + NH3 in the cytosol. asparaginase, no gene assigned.
- L-Aspartate => CO2 + beta-Alanine in the cytosol. glutamate decarboxylase 2 (GAD 2), no gene assigned.
- ATP + H2O + L-Aspartate + L-Glutamine => AMP + L-Asparagine + L-Glutamate + Pyrophosphate in the cytosol. asparagine synthetase 1 [glutamine-hydrolyzing] / glutamine-dependent asparagine synthetase 1 (ASN1) (EC 6.3.5.4), no gene assigned.
- ATP + L-Asparagine + tRNA(Asn) => AMP + L-Asparaginyl-tRNA(Asn) + Pyrophosphate in the cytosol. asparaginyl-tRNA synthetase, cytoplasmic, putative / asparagine-tRNA ligase, putative (EC 6.1.1.22), no gene assigned.
- GTP + IMP + L-Aspartate <=> GDP + N6-(1,2-Dicarboxyethyl)-AMP + Orthophosphate in the cytosol. adenylosuccinate synthetase (ADSS), no gene assigned.
- N6-(1,2-Dicarboxyethyl)-AMP <=> AMP + Fumarate in the cytosol. adenylosuccinate lyase, putative / adenylosuccinase, putative (EC 4.3.2.2), no gene assigned.
- N-(L-Arginino)succinate <=> Fumarate + L-Arginine in the cytosol. argininosuccinate lyase (AtArgH) (EC 4.3.2.1), no gene assigned.
- Carbamoyl phosphate + L-Aspartate => N-Carbamoyl-L-aspartate + Orthophosphate in the cytosol. aspartate carabmoyltransferase, chloroplast / aspartate transcarbamylase / ATCase (PYRB) (EC 2.1.3.2), no gene assigned.
- ATP + L-Aspartate + L-Citrulline <=> AMP + N-(L-Arginino)succinate + Pyrophosphate in the cytosol. arginosuccinate synthase family (EC 6.3.4.5), no gene assigned.
- ATP + L-Aspartate + tRNA(Asn) => AMP + L-Aspartyl-tRNA(Asn) + Pyrophosphate in the cytosol. aspartyl-tRNA synthetase, putative / aspartate--tRNA ligase, putative, no gene assigned.
- ATP + L-Aspartate + tRNA(Asp) => AMP + L-Aspartyl-tRNA(Asp) + Pyrophosphate in the cytosol. aspartyl-tRNA synthetase, putative / aspartate--tRNA ligase, putative, no gene assigned.

Subsystem: Alanine and aspartate metabolism